Exchange and demand reactions in Bifidobacterium angulatum DSM 20098 = JCM 7096
Subsystem of Bifidobacterium angulatum DSM 20098 (cgj-tang/MAMBO_MCMC_run), a genome-scale metabolic model of Bifidobacterium angulatum DSM 20098 = JCM 7096. It holds 111 reactions.

Boundary reactions, extracellular, both ways: 1,2-Diacyl-sn-glycerol (dioctadecanoyl, n-C18:0); meso-2,6-Diaminoheptanedioate; 2-Oxobutanoate; acetate; Adenine; L-alanine; Amylopectin, 900 repeat units; L-arabinose; L-asparagine; L-aspartate(1-); Biotin; calcium(2+); L-cysteinylglycine; Chloride; Co2+; cytosine; Cu2+; L-cysteine; Cytidine; 2-deoxyadenosine; Deoxyguanosine; Fe2+; Fe3+; Folate; Formate; D-Fructose; D-Galactose; D-glucose; L-glutamine; L-glutamate(1-); Glycine; Glycerol; Guanine; proton; Water; L-histidine; L-isoleucine; Chicory inulin, 30 monosaccharide units (29 fru, 1 glc) on average; potassium; Kestopentaose (4 fru, 1 glc inulin-type fructo-oligosaccharide); Lactose; L-leucine; L-lysinium(1+); Maltose; Melibiose; L-methionine; L-Methionine Sulfoxide; magnesium; Mn2+; Sodium; Nicotinate; octadecanoate (n-C18:0); L-phenylalanine; hydrogenphosphate; (R)-Pantothenate; L-proline; Raffinose; D-ribose; Riboflavin; Siroheme; sulfate; starch, structure 1 (1,6-{7[1,4-Glc], 4[1,4-Glc]}); Sucrose; Thiamin; L-threonine; Thymidine; L-tryptophan; L-tyrosine; uracil; L-valine; Xanthine; aldehydo-D-xylose; Zinc.
Boundary reactions, extracellular, leaves the system: acetaldehyde; L-alanyl-L-aspartate; L-alanyl-L-glutamine; L-alanyl-L-glutamate; L-alanylglycine; L-alanyl-L-histidine; L-alanyl-L-leucine; L-alanyl-L-threonine; Arbutin; Cadmium; carbon dioxide; Dextrin; ethanol; Glycyl-L-asparagine; Glycyl-L-aspartate; Gly-Cys; Glycyl-L-glutamine; Glycyl-L-glutamate; Glycylleucine; Glycyl-L-methionine; Glycylphenylalanine; Glycylproline; Glycyl-L-tyrosine; Hg2+; (S)-lactate; Maltohexaose; maltotriose; mannotriose (beta-1,4); D-Methionine; L-methionyl-L-alanine; L-methionine-R-sulfoxide; Ammonium; O2; Salicin; Stachyose; Succinate; Urea.
Boundary reactions, cytosol, leaves the system: Produced biomass.